Cardiolipin Biosynthesis CL(10:0/16:0/16:0/18:0) (PW005164)

Organism: Saccharomyces cerevisiae S288C
Source: YMDB

Proteins:
Probable 1-acyl-sn-glycerol-3-phosphate acyltransferase (SLC1, YDL052C, P33333); Glycerol-3-phosphate O-acyltransferase 1 (GPT1, YBL011W, P32784); Glycerol-3-phosphate O-acyltransferase 2 (GPT2, YKR067W, P36148); Lysophospholipid acyltransferase (ALE1, YOR175C, Q08548); CDP-diacylglycerol--glycerol-3-phosphate 3-phosphatidyltransferase (PGS1, YCL004W, P25578); Phosphatidate cytidylyltransferase (CDS1, YBR029C, P38221); Cardiolipin synthase (CRD1, YDL142C, Q07560); Lipase 5 (TGL5, YOR081C, Q12043); Lipase 4 (TGL4, YKR089C, P36165); Phosphatidylglycerophosphatase GEP4, mitochondrial (GEP4, YHR100C, P38812); Taz1p (N1NWI7); Cld1p (N1P9W4); Mitochondrial distribution and morphology protein 35 (MDM35, YKL053C-A, O60200); Mitochondrial distribution and morphology protein 10 (MDM10, YAL010C, P18409); Maintenance of mitochondrial morphology protein 1 (MMM1, YLL006W, P41800); Mitochondrial distribution and morphology protein 34 (MDM34, YGL219C, P53083); Phosphatidate cytidylyltransferase, mitochondrial (TAM41, YGR046W, P53230); Protein UPS1, mitochondrial (UPS1, YLR193C, Q05776); Lysophosphatidic acid:oleoyl-CoA acyltransferase 1 (LOA1, YPR139C, Q06508); Mitochondrial distribution and morphology protein 12 (MDM12, YOL009C, Q92328)

Metabolites:
Coenzyme A; Glycerol 3-phosphate; Pyrophosphate; LPA(16:0/0:0); Cytidine triphosphate; Palmityl-CoA; Dihydroxyacetone phosphate; Cytidine monophosphate; NADPH; NADP; hexadec-2-enoyl-CoA; palmitoyl-CoA; hydron; water; phosphate; PA(16:0/16:1(9Z)); CL(10:0/16:0/16:0/18:0); 1-MLCL(0:0/16:0/16:0/18:0); 2-MLCL(16:0/16:0/18:0/0:0); CDP-DG(10:0/16:0); CDP-DG(16:0/18:0); PA(10:0/16:0); PGP(16:0/16:0); PG(16:0/16:0); Glycerone phosphate

Reactions of these enzymes among the pathway's metabolites:
1. PA(10:0/16:0) + Hydrogen Ion + Cytidine triphosphate => Pyrophosphate + CDP-DG(10:0/16:0); enzyme: Phosphatidate cytidylyltransferase (CDS1), Phosphatidate cytidylyltransferase, mitochondrial (TAM41)
2. CDP-DG(10:0/16:0) + Glycerol 3-phosphate => PGP(16:0/16:0) + Hydrogen Ion + Cytidine monophosphate; enzyme: CDP-diacylglycerol--glycerol-3-phosphate 3-phosphatidyltransferase (PGS1)
3. PGP(16:0/16:0) + water => phosphate + PG(16:0/16:0); enzyme: Phosphatidylglycerophosphatase GEP4, mitochondrial (GEP4)
4. PG(16:0/16:0) + CDP-DG(16:0/18:0) => Cytidine monophosphate + Hydrogen Ion + CL(10:0/16:0/16:0/18:0); enzyme: Cardiolipin synthase (CRD1)
5. CL(10:0/16:0/16:0/18:0) => 1-MLCL(0:0/16:0/16:0/18:0); enzyme: Cld1p (N1P9W4)
6. 2-MLCL(16:0/16:0/18:0/0:0) => CL(10:0/16:0/16:0/18:0); enzyme: Taz1p (N1NWI7)